One subsystem of Lactobacillus ruminis strain DPC 6830 (Tjmoutinho/Lactobacillus), a genome-scale metabolic model of Ligilactobacillus ruminis: 13 reactions and 12 genes.
The model file names no subsystems; reactions are grouped by the subsystem or pathway that their identifiers have in BiGG, VMH, KEGG or MetaCyc, so a group may be only a fragment of its pathway.

1. 5-Amino-2-oxopentanoate:2-oxoglutarate aminotransferase, EC 2.6.1.9
   2-Oxoglutarate + L-histidinol-phosphate <-> L-Glutamate + imidazole acetol-phosphate  (cytosol)
   Genes: 1623_._11_._peg_._451

2. N-Formimino-L-glutamate formiminohydrolase, EC 3.5.3.8
   L-Glutamate + Formamide -> H2O + N-Formimino-L-glutamate  (cytosol)
   Genes: 1623_._11_._peg_._1472

3. 5-Formiminotetrahydrofolate:L-glutamate N-formiminotransferase, EC 2.1.2.5
   L-Glutamate + 5-Formiminotetrahydrofolate <-> Tetrahydrofolate + N-Formimino-L-glutamate  (cytosol)
   Genes: 1623_._11_._peg_._786

4. 1-(5-phospho-D-ribosyl)-ATP:diphosphate phospho-alpha-D-ribosyl-transferase, EC 2.4.2.17
   ATP + PRPP -> PPi + H+ + Phosphoribosyl-ATP  (cytosol)
   Genes: 1623_._11_._peg_._460

5. Phosphoribosyl-ATP pyrophosphohydrolase, EC 3.6.1.31
   H2O + Phosphoribosyl-ATP -> PPi + 2 H+ + Phosphoribosyl-AMP  (cytosol)
   Genes: 1623_._11_._peg_._452 and 1623_._11_._peg_._453

6. 1-(5-phospho-D-ribosyl)-AMP 1,6-hydrolase, EC 3.5.4.19
   H2O + Phosphoribosyl-AMP <-> phosphoribosylformiminoaicar-phosphate  (cytosol)
   Genes: 1623_._11_._peg_._452 and 1623_._11_._peg_._453

7. N-(5'-Phospho-D-ribosylformimino)-5-amino-1- (5''-phospho-D-ribosyl)-4-imidazolecarboxamide ketol-isomerase, EC 5.3.1.16
   H+ + phosphoribosylformiminoaicar-phosphate <-> phosphoribulosylformimino-AICAR-phosphate  (cytosol)
   Genes: 1623_._11_._peg_._455

8. Imidazole-glycerol-3-phosphate synthase, EC 2.4.2.-, 4.1.3.-, 4.3.2.10
   L-Glutamine + phosphoribulosylformimino-AICAR-phosphate -> L-Glutamate + 2 H+ + D-erythro-imidazol-glycerol-phosphate + AICAR  (cytosol)
   Genes: 1623_._11_._peg_._454

9. D-erythro-1-(Imidazol-4-yl)glycerol 3-phosphate hydro-lyase, EC 4.2.1.19
   D-erythro-imidazol-glycerol-phosphate -> H2O + imidazole acetol-phosphate  (cytosol)
   Genes: 1623_._11_._peg_._457

10. L-Histidinol-phosphate phosphohydrolase, EC 3.1.3.15
   H2O + L-histidinol-phosphate -> Phosphate + L-Histidinol  (cytosol)
   Genes: 1623_._11_._peg_._462

11. L-Histidinol:NAD+ oxidoreductase, EC 1.1.1.23
   NAD + L-Histidinol <-> NADH + H+ + L-Histidinal  (cytosol)
   Genes: 1623_._11_._peg_._458 or 1623_._11_._peg_._458

12. L-Histidinal:NAD+ oxidoreductase, EC 1.1.1.23
   H2O + NAD + L-Histidinal -> NADH + 2 H+ + L-Histidine  (cytosol)
   Genes: 1623_._11_._peg_._458 or 1623_._11_._peg_._458

13. N-Formyl-L-aspartate amidohydrolase, EC 3.5.1.15, 3.5.1.8
   H2O + N-Formyl-L-aspartate <-> L-Aspartate + Formate  (cytosol)
   Genes: 1623_._11_._peg_._2255

Subsystem: Histidine metabolism